AGORA2 Peptoniphilus harei ERR2221371: Glutamate metabolism
Organism: Peptoniphilus harei ERR2221371
5 reactions and 7 genes.
Reactions are grouped by the subsystem they have in other AGORA2 strains.

- D-Glutamate <-> L-glutamate in the cytoplasm. glutamate racemase (EC 5.1.1.3), encoded by ERR2221371.contigs.RAST.CDS.840.
- ATP + L-glutamate + Ammonium -> ADP + L-glutamine + proton + hydrogenphosphate in the cytoplasm. Glutamine Synthetase (EC 6.3.1.2), encoded by ERR2221371.contigs.RAST.CDS.159.
- L-glutamine + Water -> L-glutamate + Ammonium in the cytoplasm. glutaminase (EC 1.4.1.13, 1.4.7.1, 3.5.1.2, 3.5.1.38, 4.3.3.6, 6.3.4.2, 6.3.5.2, 6.3.5.4, 6.3.5.5), encoded by ERR2221371.contigs.RAST.CDS.281 or ERR2221371.contigs.RAST.CDS.1566 or ERR2221371.contigs.RAST.CDS.1525.
- L-glutamate + Water + Nicotinamide adenine dinucleotide -> 2-Oxoglutarate + proton + Nicotinamide adenine dinucleotide - reduced + Ammonium in the cytoplasm. glutamate dehydrogenase (NAD) (EC 1.4.1.4), encoded by ERR2221371.contigs.RAST.CDS.881.
- 2 L-glutamate + Nicotinamide adenine dinucleotide phosphate <-> 2-Oxoglutarate + L-glutamine + proton + Nicotinamide adenine dinucleotide phosphate - reduced in the cytoplasm. L-Glutamate:NADP+ oxidoreductase (transaminating) (EC 1.4.1.13), encoded by unknown gene and ERR2221371.contigs.RAST.CDS.568.